Reactions with no subsystem in an organism or community that the file does not name (part 1 of 3)
Subsystem of S61_minglc_871_04-11-2021 (andreas-wagner-uzh/community-assembly-2022), a genome-scale metabolic model of an organism or community that the file does not name. It holds 776 reactions.

reaction | equation | compartment | EC | gene rule | PMID
ijo1366_ECOLI_1233_NTD8pp | H2O + dGMP → Phosphate + Deoxyguanosine | periplasm | - | - | -
ijo1366_ECOLI_1177_FEROpp | O2 + 4 Fe2+ + 4 H+ → 2 H2O + 4 fe3 | periplasm | - | - | -
ijo1366_ECOLI_1274_PEAMNOpp | H2O + O2 + peamn → h2o2 + pacald + nh4 | periplasm | - | - | -
ijo1366_ECOLI_1251_GLUNpp | H2O + gln-L → glu-L + nh4 | periplasm | - | - | -
ijo1366_ECOLI_1232_NTD3pp | H2O + dcmp → Phosphate + dcyt | periplasm | - | - | -
ijo1366_ECOLI_1308_PLIPA1E180pp | H2O + pe180 → 2agpe180 + H+ + ocdca | periplasm | - | - | -
ijo1366_ECOLI_1252_G2PPpp | H2O + glyc2p → Phosphate + glyc | periplasm | - | - | -
ijo1366_ECOLI_1169_CLPNS140pp | 2 pg140 ⇌ glyc + clpn140 | periplasm | - | - | -
ijo1366_ECOLI_1170_CLPNS141pp | 2 pg141 ⇌ glyc + clpn141 | periplasm | - | - | -
ijo1366_ECOLI_1173_CLPNS180pp | 2 pg180 ⇌ glyc + clpn180 | periplasm | - | - | -
ijo1366_ECOLI_1168_CLPNS120pp | 2 pg120 ⇌ glyc + clpn120 | periplasm | - | - | -
ijo1366_ECOLI_1174_CLPNS181pp | 2 pg181 ⇌ glyc + clpn181 | periplasm | - | - | -
ijo1366_ECOLI_1172_CLPNS161pp | 2 pg161 ⇌ glyc + clpn161 | periplasm | - | - | -
ijo1366_ECOLI_1171_CLPNS160pp | 2 pg160 ⇌ glyc + clpn160 | periplasm | - | - | -
ijo1366_ECOLI_1222_CLPNH160pp | H2O + clpn160 → H+ + pa160 + pg160 | periplasm | - | - | -
ijo1366_ECOLI_1285_PAPA160pp | H2O + pa160 → 12dgr160 + Phosphate | periplasm | - | - | -
ijo1366_ECOLI_1286_PLIPA2A160pp | H2O + pa160 → 1hdecg3p + H+ + hdca | periplasm | - | - | -
ijo1366_ECOLI_1196_LPLIPAL1A160pp | 1hdecg3p + H2O → H+ + glyc3p + hdca | periplasm | - | - | -
ijo1366_ECOLI_1287_PLIPA1A160pp | H2O + pa160 → 2hdecg3p + hdca | periplasm | - | - | -
ijo1366_ECOLI_1317_PLIPA2G160pp | H2O + pg160 → 1agpg160 + H+ + hdca | periplasm | - | - | -
ijo1366_ECOLI_1190_LPLIPAL1G160pp | 1agpg160 + H2O → H+ + hdca + g3pg | periplasm | - | - | -
ijo1366_ECOLI_1245_GPDDA4pp | H2O + g3pg → H+ + glyc3p + glyc | periplasm | - | - | -
ijo1366_ECOLI_1318_PLIPA1G160pp | H2O + pg160 → 2agpg160 + H+ + hdca | periplasm | - | - | -
E. coli biomass objective function (iJO1366) - WT - with 53.95 GAM estimate | 0.000223 2-Demethylmenaquinol 8 [cytosol] + 2.5e-05 [2Fe-2S] iron-sulfur cluster [cytosol] + 0.000248 [4Fe-4S] iron-sulfur cluster [cytosol] + 48.7529 H2O [cytosol] + 54.12 ATP [cytosol] + 0.001787 NAD [cytosol] + 4.5e-05 NADH [cytosol] + 0.000335 NADPH [cytosol] + 0.000112 NADP [cytosol] + 0.000168 CoA [cytosol] + 0.000223 FAD [cytosol] + 0.000223 Pyridoxal phosphate [cytosol] + 0.000223 S-Adenosyl-L-methionine [cytosol] + 0.006388 Fe2+ [cytosol] + 0.000279 Acetyl-CoA [cytosol] + 0.255712 L-Glutamate [cytosol] + 0.000223 Heme [cytosol] + 0.000658 Manganese [cytosol] + 0.595297 Glycine [cytosol] + 0.000324 Zn2+ [cytosol] + 0.499149 L-Alanine [cytosol] + 0.209121 GTP [cytosol] + 0.333448 L-Lysine [cytosol] + 0.234232 L-Aspartate [cytosol] + 0.000223 GSH [cytosol] + 0.004126 Sulfate [cytosol] + 0.28742 L-Arginine [cytosol] + 0.129799 CTP [cytosol] + 0.255712 L-Glutamine [cytosol] + 0.209684 L-Serine [cytosol] + 0.000223 TPP [cytosol] + 0.149336 L-Methionine [cytosol] + 0.140101 UTP [cytosol] + 0.004952 Ca2+ [cytosol] + 0.055234 L-Tryptophan [cytosol] + 0.180021 L-Phenylalanine [cytosol] + 0.133993 L-Tyrosine [cytosol] + 3.1e-05 Malonyl-CoA [cytosol] + 9.8e-05 Succinyl-CoA [cytosol] + 0.088988 L-Cysteine [cytosol] + 0.000223 Tetrahydrofolate [cytosol] + 2e-06 btn [cytosol] + 0.437778 L-Leucine [cytosol] + 0.024805 dATP [cytosol] + 0.03327 Putrescine [cytosol] + 0.092056 L-Histidine [cytosol] + 0.000223 5-10-Methylenetetrahydrofolate [cytosol] + 0.214798 L-Proline [cytosol] + 0.234232 L-Asparagine [cytosol] + 2.4e-05 Co2+ [cytosol] + 0.154187 glycogen [cytosol] + 0.411184 L-Valine [cytosol] + 0.246506 L-Threonine [cytosol] + 0.000223 adocbl [cytosol] + 0.000223 10-Formyltetrahydrofolate [cytosol] + 0.18569 K+ [cytosol] + 0.000223 chor [cytosol] + 0.000223 Riboflavin [cytosol] + 0.025612 dGTP [cytosol] + 0.000307 ni2 [cytosol] + 0.008253 Mg [cytosol] + 0.006744 Spermidine [cytosol] + 0.000223 QH2 [cytosol] + 0.282306 L-Isoleucine [cytosol] + 0.000223 5mthf [cytosol] + 0.025612 dCTP [cytosol] + 0.024805 TTP [cytosol] + 0.004952 cl [cytosol] + 0.000223 Siroheme [cytosol] + 0.012379 NH3 [cytosol] + 5.5e-05 udcpdp [cytosol] + 0.000223 Menaquinol [cytosol] + 7e-06 Molybdate [cytosol] + 0.000116 Bis-molybdopterin guanine dinucleotide [cytosol] + 0.002944 clpn160 [periplasm] + 0.00229 clpn161 [periplasm] + 0.00118 clpn181 [periplasm] + 0.008151 colipa [extracellular space] + 0.000674 cu2 [cytosol] + 0.000223 Enterochelin [cytosol] + 0.007428 fe3 [cytosol] + 0.000223 Heme O C49H56FeN4O5 [cytosol] + 3e-06 Lipoate (protein bound) [cytosol] + 7e-06 Molybdopterin cytosine dinucleotide [cytosol] + 7e-06 Molybdopterin guanine dinucleotide [cytosol] + 0.001345 murein3p3p [periplasm] + 0.000605 murein3px4p [periplasm] + 0.005381 murein4p4p [periplasm] + 0.005448 murein4px4p [periplasm] + 0.000673 murein4px4px4p [periplasm] + 0.012366 Phosphatidylethanolamine (dihexadecanoyl, n-C16:0) [cytosol] + 0.031798 pe160 [periplasm] + 0.009618 Phosphatidylethanolamine (dihexadec-9enoyl, n-C16:1) [cytosol] + 0.024732 pe161 [periplasm] + 0.004957 Phosphatidylethanolamine (dioctadec-11-enoyl, n-C18:1) [cytosol] + 0.012747 pe181 [periplasm] + 0.005707 Phosphatidylglycerol (dihexadecanoyl, n-C16:0) [cytosol] + 0.004892 pg160 [periplasm] + 0.004439 Phosphatidylglycerol (dihexadec-9-enoyl, n-C16:1) [cytosol] + 0.003805 pg161 [periplasm] + 0.002288 Phosphatidylglycerol (dioctadec-11-enoyl, n-C18:1) [cytosol] + 0.001961 pg181 [periplasm] → 53.95 ADP [cytosol] + 53.9459 Phosphate [cytosol] + 0.749831 PPi [cytosol] + 53.95 H+ [cytosol] | several | - | - | -
ijo1366_ECOLI_1223_CLPNH161pp | H2O + clpn161 → H+ + pa161 + pg161 | periplasm | - | - | -
ijo1366_ECOLI_1288_PAPA161pp | H2O + pa161 → 12dgr161 + Phosphate | periplasm | - | - | -
ijo1366_ECOLI_1290_PLIPA1A161pp | H2O + pa161 → 2hdec9eg3p + hdcea | periplasm | - | - | -
ijo1366_ECOLI_1289_PLIPA2A161pp | H2O + pa161 → 1hdec9eg3p + H+ + hdcea | periplasm | - | - | -
ijo1366_ECOLI_1195_LPLIPAL1A161pp | 1hdec9eg3p + H2O → H+ + glyc3p + hdcea | periplasm | - | - | -
ijo1366_ECOLI_1320_PLIPA1G161pp | H2O + pg161 → 2agpg161 + H+ + hdcea | periplasm | - | - | -
ijo1366_ECOLI_1319_PLIPA2G161pp | H2O + pg161 → 1agpg161 + H+ + hdcea | periplasm | - | - | -
ijo1366_ECOLI_1191_LPLIPAL1G161pp | 1agpg161 + H2O → H+ + g3pg + hdcea | periplasm | - | - | -
ijo1366_ECOLI_1225_CLPNH181pp | H2O + clpn181 → H+ + pa181 + pg181 | periplasm | - | - | -
ijo1366_ECOLI_1294_PAPA181pp | H2O + pa181 → 12dgr181 + Phosphate | periplasm | - | - | -
ijo1366_ECOLI_1295_PLIPA2A181pp | H2O + pa181 → 1odec11eg3p + H+ + ocdcea | periplasm | - | - | -
ijo1366_ECOLI_1197_LPLIPAL1A181pp | 1odec11eg3p + H2O → H+ + glyc3p + ocdcea | periplasm | - | - | -
ijo1366_ECOLI_1296_PLIPA1A181pp | H2O + pa181 → 2odec11eg3p + ocdcea | periplasm | - | - | -
ijo1366_ECOLI_1324_PLIPA1G181pp | H2O + pg181 → 2agpg181 + H+ + ocdcea | periplasm | - | - | -
ijo1366_ECOLI_1323_PLIPA2G181pp | H2O + pg181 → 1agpg181 + H+ + ocdcea | periplasm | - | - | -
ijo1366_ECOLI_1193_LPLIPAL1G181pp | 1agpg181 + H2O → H+ + g3pg + ocdcea | periplasm | - | - | -
ijo1366_ECOLI_1219_CLPNH120pp | H2O + clpn120 → H+ + pa120 + pg120 | periplasm | - | - | -
ijo1366_ECOLI_1277_PLIPA2A120pp | H2O + pa120 → 1ddecg3p + H+ + ddca | periplasm | - | - | -
ijo1366_ECOLI_1194_LPLIPAL1A120pp | 1ddecg3p + H2O → H+ + glyc3p + ddca | periplasm | - | - | -
ijo1366_ECOLI_1278_PLIPA1A120pp | H2O + pa120 → 2ddecg3p + ddca | periplasm | - | - | -
ijo1366_ECOLI_1276_PAPA120pp | H2O + pa120 → 12dgr120 + Phosphate | periplasm | - | - | -
ijo1366_ECOLI_1311_PLIPA2G120pp | H2O + pg120 → 1agpg120 + H+ + ddca | periplasm | - | - | -
ijo1366_ECOLI_1187_LPLIPAL1G120pp | 1agpg120 + H2O → H+ + ddca + g3pg | periplasm | - | - | -
ijo1366_ECOLI_1312_PLIPA1G120pp | H2O + pg120 → 2agpg120 + H+ + ddca | periplasm | - | - | -
ijo1366_ECOLI_1224_CLPNH180pp | H2O + clpn180 → H+ + pa180 + pg180 | periplasm | - | - | -
ijo1366_ECOLI_1292_PLIPA2A180pp | H2O + pa180 → 1odecg3p + H+ + ocdca | periplasm | - | - | -
ijo1366_ECOLI_1198_LPLIPAL1A180pp | 1odecg3p + H2O → H+ + glyc3p + ocdca | periplasm | - | - | -
ijo1366_ECOLI_1293_PLIPA1A180pp | H2O + pa180 → 2odecg3p + ocdca | periplasm | - | - | -
ijo1366_ECOLI_1291_PAPA180pp | H2O + pa180 → 12dgr180 + Phosphate | periplasm | - | - | -
ijo1366_ECOLI_1322_PLIPA1G180pp | H2O + pg180 → 2agpg180 + H+ + ocdca | periplasm | - | - | -
ijo1366_ECOLI_1321_PLIPA2G180pp | H2O + pg180 → 1agpg180 + H+ + ocdca | periplasm | - | - | -
ijo1366_ECOLI_1192_LPLIPAL1G180pp | 1agpg180 + H2O → H+ + ocdca + g3pg | periplasm | - | - | -
ijo1366_ECOLI_1221_CLPNH141pp | H2O + clpn141 → H+ + pa141 + pg141 | periplasm | - | - | -
ijo1366_ECOLI_1282_PAPA141pp | H2O + pa141 → 12dgr141 + Phosphate | periplasm | - | - | -
ijo1366_ECOLI_1283_PLIPA2A141pp | H2O + pa141 → 1tdec7eg3p + H+ + ttdcea | periplasm | - | - | -
ijo1366_ECOLI_1199_LPLIPAL1A141pp | 1tdec7eg3p + H2O → H+ + glyc3p + ttdcea | periplasm | - | - | -
ijo1366_ECOLI_1284_PLIPA1A141pp | H2O + pa141 → 2tdec7eg3p + ttdcea | periplasm | - | - | -
ijo1366_ECOLI_1316_PLIPA1G141pp | H2O + pg141 → 2agpg141 + H+ + ttdcea | periplasm | - | - | -
ijo1366_ECOLI_1315_PLIPA2G141pp | H2O + pg141 → 1agpg141 + H+ + ttdcea | periplasm | - | - | -
ijo1366_ECOLI_1189_LPLIPAL1G141pp | 1agpg141 + H2O → H+ + g3pg + ttdcea | periplasm | - | - | -
ijo1366_ECOLI_1220_CLPNH140pp | H2O + clpn140 → H+ + pa140 + pg140 | periplasm | - | - | -
ijo1366_ECOLI_1279_PAPA140pp | H2O + pa140 → 12dgr140 + Phosphate | periplasm | - | - | -
ijo1366_ECOLI_1281_PLIPA1A140pp | H2O + pa140 → 2tdecg3p + ttdca | periplasm | - | - | -
ijo1366_ECOLI_1280_PLIPA2A140pp | H2O + pa140 → 1tdecg3p + H+ + ttdca | periplasm | - | - | -
ijo1366_ECOLI_1200_LPLIPAL1A140pp | 1tdecg3p + H2O → H+ + glyc3p + ttdca | periplasm | - | - | -
ijo1366_ECOLI_1313_PLIPA2G140pp | H2O + pg140 → 1agpg140 + H+ + ttdca | periplasm | - | - | -
ijo1366_ECOLI_1188_LPLIPAL1G140pp | 1agpg140 + H2O → H+ + g3pg + ttdca | periplasm | - | - | -
ijo1366_ECOLI_1314_PLIPA1G140pp | H2O + pg140 → 2agpg140 + H+ + ttdca | periplasm | - | - | -
ijo1366_ECOLI_1275_TYROXDApp | H2O + O2 + tym → h2o2 + nh4 + 4hoxpacd | periplasm | - | - | -
ijo1366_ECOLI_1307_PLIPA2E180pp | H2O + pe180 → 1agpe180 + H+ + ocdca | periplasm | - | - | -
ijo1366_ECOLI_1185_LPLIPAL1E180pp | 1agpe180 + H2O → H+ + Glycerophosphoethanolamine + ocdca | periplasm | - | - | -
ijo1366_ECOLI_1244_GPDDA2pp | H2O + Glycerophosphoethanolamine → H+ + glyc3p + etha | periplasm | - | - | -
ijo1366_ECOLI_1217_ARGDCpp | arg-L + H+ → co2 + agm | periplasm | - | - | -
ijo1366_ECOLI_1299_PLIPA2E140pp | H2O + pe140 → 1agpe140 + H+ + ttdca | periplasm | - | - | -
ijo1366_ECOLI_1181_LPLIPAL1E140pp | 1agpe140 + H2O → H+ + Glycerophosphoethanolamine + ttdca | periplasm | - | - | -
ijo1366_ECOLI_1334_R5PPpp | H2O + r5p → Phosphate + rib-D | periplasm | - | - | -
ijo1366_ECOLI_1255_NTP3pp | H2O + gtp → Phosphate + gdp + H+ | periplasm | - | - | -
ijo1366_ECOLI_2083_LIPAHTex | h + hdca + lipa → h2o + halipa | extracellular space | - | - | -
ijo1366_ECOLI_1353_MCTP1App | murein5p5p → ala-D + murein5px4p | periplasm | - | - | -
ECOLI_1_Biomass | H2O [cytosol] + ATP [cytosol] + NAD [cytosol] + NADP [cytosol] + CoA [cytosol] + FAD [cytosol] + Pyridoxal phosphate [cytosol] + S-Adenosyl-L-methionine [cytosol] + Fe2+ [cytosol] + L-Glutamate [cytosol] + Heme [cytosol] + Manganese [cytosol] + Glycine [cytosol] + Zn2+ [cytosol] + L-Alanine [cytosol] + GTP [cytosol] + L-Lysine [cytosol] + L-Aspartate [cytosol] + Sulfate [cytosol] + L-Arginine [cytosol] + CTP [cytosol] + L-Glutamine [cytosol] + L-Serine [cytosol] + TPP [cytosol] + L-Methionine [cytosol] + UTP [cytosol] + Ca2+ [cytosol] + L-Tryptophan [cytosol] + L-Phenylalanine [cytosol] + L-Tyrosine [cytosol] + L-Cysteine [cytosol] + Tetrahydrofolate [cytosol] + C00115 [cytosol] + L-Leucine [cytosol] + dATP [cytosol] + L-Histidine [cytosol] + 5-10-Methylenetetrahydrofolate [cytosol] + L-Proline [cytosol] + L-Asparagine [cytosol] + Co2+ [cytosol] + L-Valine [cytosol] + L-Threonine [cytosol] + 10-Formyltetrahydrofolate [cytosol] + K+ [cytosol] + Riboflavin [cytosol] + dGTP [cytosol] + Mg [cytosol] + L-Isoleucine [cytosol] + dCTP [cytosol] + TTP [cytosol] + Siroheme [cytosol] + NH3 [cytosol] + C03543 [cytosol] + 2-Octaprenyl-6-hydroxyphenol [cytosol] + kdo2-lipid iva [extracellular space] + Molybdate [cytosol] + cu2 [cytosol] + fe3 [cytosol] + murein5px4p [periplasm] + Phosphatidylethanolamine (dihexadecanoyl, n-C16:0) [cytosol] + pe160 [periplasm] + Phosphatidylethanolamine (dihexadec-9enoyl, n-C16:1) [cytosol] + pe161 [periplasm] → ADP [cytosol] + Phosphate [cytosol] + PPi [cytosol] + H+ [cytosol] | several | - | - | -
ijo1366_ECOLI_1271_MLDCP1App | H2O + murein5px4p → alaala + murein3px4p | periplasm | - | - | -
ijo1366_ECOLI_1259_MDDEP2pp | H2O + murein3px4p → murein4p3p | periplasm | - | - | -
ijo1366_ECOLI_1350_MLTGY2pp | murein4p3p → anhgm3p + anhgm4p | periplasm | - | - | -
ijo1366_ECOLI_1214_AGM3PApp | H2O + anhgm3p → LalaDgluMdap + anhgm | periplasm | - | - | -
ijo1366_ECOLI_1216_AGM4PApp | H2O + anhgm4p → LalaDgluMdapDala + anhgm | periplasm | - | - | -
ijo1366_ECOLI_1346_4PCPpp | H2O + LalaDgluMdapDala → ala-D + LalaDgluMdap | periplasm | - | - | -
ijo1366_ECOLI_1215_AGM4PCPpp | H2O + anhgm4p → ala-D + anhgm3p | periplasm | - | - | -
ijo1366_ECOLI_1260_MLDCP2Bpp | H2O + murein4p3p → ala-D + murein3p3p | periplasm | - | - | -
ijo1366_ECOLI_1349_MLTGY3pp | murein3p3p → 2 anhgm3p | periplasm | - | - | -
ijo1366_ECOLI_1272_MDDEP3pp | H2O + murein5px4p → murein5p4p | periplasm | - | - | -
ijo1366_ECOLI_1265_MDDCP4pp | H2O + murein5p4p → ala-D + murein4p4p | periplasm | - | - | -
ijo1366_ECOLI_1351_MLTGY1pp | murein4p4p → 2 anhgm4p | periplasm | - | - | -
ijo1366_ECOLI_1261_MLDCP1Bpp | H2O + murein4p4p → ala-D + murein4p3p | periplasm | - | - | -
ijo1366_ECOLI_1270_MDDCP1pp | H2O + murein5px4p → ala-D + murein4px4p | periplasm | - | - | -
ijo1366_ECOLI_1262_MDDEP1pp | H2O + murein4px4p → murein4p4p | periplasm | - | - | -
E. coli biomass objective function (iJO1366) - core - with 53.95 GAM estimate | 2.6e-05 [2Fe-2S] iron-sulfur cluster [cytosol] + 0.00026 [4Fe-4S] iron-sulfur cluster [cytosol] + 48.6015 H2O [cytosol] + 54.1248 ATP [cytosol] + 0.001831 NAD [cytosol] + 0.000447 NADP [cytosol] + 0.000576 CoA [cytosol] + 0.000223 FAD [cytosol] + 0.000223 Pyridoxal phosphate [cytosol] + 0.000223 S-Adenosyl-L-methionine [cytosol] + 0.006715 Fe2+ [cytosol] + 0.26316 L-Glutamate [cytosol] + 0.000223 Heme [cytosol] + 0.000691 Manganese [cytosol] + 0.612638 Glycine [cytosol] + 0.000341 Zn2+ [cytosol] + 0.513689 L-Alanine [cytosol] + 0.215096 GTP [cytosol] + 0.343161 L-Lysine [cytosol] + 0.241055 L-Aspartate [cytosol] + 0.004338 Sulfate [cytosol] + 0.295792 L-Arginine [cytosol] + 0.133508 CTP [cytosol] + 0.26316 L-Glutamine [cytosol] + 0.215792 L-Serine [cytosol] + 0.000223 TPP [cytosol] + 0.153686 L-Methionine [cytosol] + 0.144104 UTP [cytosol] + 0.005205 Ca2+ [cytosol] + 0.056843 L-Tryptophan [cytosol] + 0.185265 L-Phenylalanine [cytosol] + 0.137896 L-Tyrosine [cytosol] + 0.09158 L-Cysteine [cytosol] + 0.000223 Tetrahydrofolate [cytosol] + 2e-06 btn [cytosol] + 0.450531 L-Leucine [cytosol] + 0.026166 dATP [cytosol] + 0.094738 L-Histidine [cytosol] + 0.000223 5-10-Methylenetetrahydrofolate [cytosol] + 0.221055 L-Proline [cytosol] + 0.241055 L-Asparagine [cytosol] + 2.5e-05 Co2+ [cytosol] + 0.423162 L-Valine [cytosol] + 0.253687 L-Threonine [cytosol] + 0.000223 10-Formyltetrahydrofolate [cytosol] + 0.195193 K+ [cytosol] + 0.000223 Riboflavin [cytosol] + 0.027017 dGTP [cytosol] + 0.000323 ni2 [cytosol] + 0.008675 Mg [cytosol] + 0.290529 L-Isoleucine [cytosol] + 0.027017 dCTP [cytosol] + 0.026166 TTP [cytosol] + 0.005205 cl [cytosol] + 0.000223 Siroheme [cytosol] + 0.013013 NH3 [cytosol] + 5.5e-05 udcpdp [cytosol] + 0.000223 2-Octaprenyl-6-hydroxyphenol [cytosol] + 0.019456 kdo2-lipid iva [extracellular space] + 7e-06 Molybdate [cytosol] + 0.000122 Bis-molybdopterin guanine dinucleotide [cytosol] + 0.000709 cu2 [cytosol] + 0.007808 fe3 [cytosol] + 0.013894 murein5px4p [periplasm] + 0.017868 Phosphatidylethanolamine (dihexadecanoyl, n-C16:0) [cytosol] + 0.045946 pe160 [periplasm] + 0.054154 Phosphatidylethanolamine (dihexadec-9enoyl, n-C16:1) [cytosol] + 0.02106 pe161 [periplasm] → 53.95 ADP [cytosol] + 53.9457 Phosphate [cytosol] + 0.773903 PPi [cytosol] + 53.95 H+ [cytosol] | several | - | - | -
ijo1366_ECOLI_1239_NTD1pp | H2O + dump → Phosphate + duri | periplasm | - | - | -
ijo1366_ECOLI_1179_AAMYLpp | 14glucan → malthx | periplasm | - | - | -
ijo1366_ECOLI_1298_PLIPA1E120pp | H2O + pe120 → 2agpe120 + H+ + ddca | periplasm | - | - | -
ECOLI_2080_FE3HOXexs | fe3 + fe3hox-un → fe3hox | extracellular space | - | - | -
ijo1366_ECOLI_1203_23PDE9pp | H2O + 23cgmp → H+ + 3gmp | periplasm | - | - | -
ijo1366_ECOLI_1207_3NTD9pp | H2O + 3gmp → Phosphate + gsn | periplasm | - | - | -
ijo1366_ECOLI_1337_TYRPpp | H2O + tyrp → Phosphate + tyr-L | periplasm | - | - | -
ijo1366_ECOLI_1246_GPDDA5pp | H2O + g3pi → H+ + glyc3p + inost | periplasm | - | - | -
ijo1366_ECOLI_1218_ASNNpp | H2O + asn-L → asp-L + nh4 | periplasm | - | - | -
ijo1366_ECOLI_1235_42A12BOOXpp | H2O + O2 + dopa → h2o2 + nh4 + 34dhpac | periplasm | - | - | -
ijo1366_ECOLI_1253_NTD9pp | H2O + gmp → Phosphate + gsn | periplasm | - | - | -
ijo1366_ECOLI_1202_23PDE4pp | H2O + 23ccmp → H+ + 3cmp | periplasm | - | - | -
ijo1366_ECOLI_1206_3NTD4pp | H2O + 3cmp → Phosphate + cytd | periplasm | - | - | -
ijo1366_ECOLI_1213_NTD7pp | H2O + amp → Phosphate + adn | periplasm | - | - | -
ijo1366_ECOLI_2078_CPGNexs | cpgn-un + fe3 → cpgn | extracellular space | - | - | -
ijo1366_ECOLI_1303_PLIPA2E160pp | H2O + pe160 → 1agpe160 + H+ + hdca | periplasm | - | - | -
ijo1366_ECOLI_1183_LPLIPAL1E160pp | 1agpe160 + H2O → H+ + hdca + Glycerophosphoethanolamine | periplasm | - | - | -
ijo1366_ECOLI_1340_UACGALPpp | H2O + udpacgal → 2 H+ + ump + acgal1p | periplasm | - | - | -
ijo1366_ECOLI_1344_NTD2pp | H2O + ump → Phosphate + uri | periplasm | - | - | -
ijo1366_ECOLI_1209_ACGAL1PPpp | H2O + acgal1p → Phosphate + acgal | periplasm | - | - | -
ijo1366_ECOLI_1267_MLDCP2App | H2O + murein5p5p → alaala + murein5p3p | periplasm | - | - | -
ijo1366_ECOLI_1264_MDDCP5pp | H2O + murein5p3p → ala-D + murein4p3p | periplasm | - | - | -
ijo1366_ECOLI_1348_PETNT181pp | lipa + pe181 → 12dgr181 + enlipa | periplasm | - | - | -
ijo1366_ECOLI_1204_23PDE2pp | H2O + 23cump → H+ + 3ump | periplasm | - | - | -
ijo1366_ECOLI_1208_3NTD2pp | H2O + 3ump → Phosphate + uri | periplasm | - | - | -
ijo1366_ECOLI_1254_GTHRDHpp | H2O + gthrd → glu-L + cgly | periplasm | - | - | -
ijo1366_ECOLI_1176_CU1Opp | O2 + 4 H+ + 4 cu → 2 H2O + 4 cu2 | periplasm | - | - | -
ijo1366_ECOLI_1266_MDDCP3pp | H2O + murein5p5p → ala-D + murein5p4p | periplasm | - | - | -
ijo1366_ECOLI_1335_PTHRpp | H2O + thrp → Phosphate + thr-L | periplasm | - | - | -
ijo1366_ECOLI_1234_NTD12pp | H2O + dimp → Phosphate + din | periplasm | - | - | -
ijo1366_ECOLI_1247_GPDDA3pp | H2O + g3ps → ser-L + H+ + glyc3p | periplasm | - | - | -
ijo1366_ECOLI_2079_FEENTERexs | enter + fe3 → feenter | extracellular space | - | - | -
ijo1366_ECOLI_1355_MCTP2App | murein5p5p5p → 2 ala-D + murein5px4px4p | periplasm | - | - | -
ijo1366_ECOLI_1273_MDDCP2pp | H2O + murein5px4px4p → ala-D + murein4px4px4p | periplasm | - | - | -
ijo1366_ECOLI_1263_MDDEP4pp | H2O + murein4px4px4p → murein4px4p4p | periplasm | - | - | -
ijo1366_ECOLI_1352_MLTGY4pp | murein4px4p4p → anhgm4p + murein4px4p | periplasm | - | - | -
ijo1366_ECOLI_1306_PLIPA1E161pp | H2O + pe161 → 2agpe161 + H+ + hdcea | periplasm | - | - | -
ijo1366_ECOLI_1226_NTD4pp | H2O + cmp → Phosphate + cytd | periplasm | - | - | -
ijo1366_ECOLI_1310_PLIPA1E181pp | H2O + pe181 → 2agpe181 + H+ + ocdcea | periplasm | - | - | -
ijo1366_ECOLI_1305_PLIPA2E161pp | H2O + pe161 → 1agpe161 + H+ + hdcea | periplasm | - | - | -
ijo1366_ECOLI_1184_LPLIPAL1E161pp | 1agpe161 + H2O → H+ + Glycerophosphoethanolamine + hdcea | periplasm | - | - | -
ijo1366_ECOLI_1178_PHYTSpp | 6 H2O + minohp → 6 Phosphate + inost | periplasm | - | - | -
ijo1366_ECOLI_1257_LACZpp | H2O + LACT → glc-D + gal | periplasm | - | - | -
ijo1366_ECOLI_1229_LA4NTpp | colipa + uLa4n → udcpp + acolipa | periplasm | - | - | -
ijo1366_ECOLI_1243_GPDDA1pp | H2O + g3pc → H+ + glyc3p + chol | periplasm | - | - | -
ijo1366_ECOLI_1342_UDPGALPpp | H2O + udpgal → 2 H+ + ump + gal1p | periplasm | - | - | -
ijo1366_ECOLI_1249_GAL1PPpp | H2O + gal1p → Phosphate + gal | periplasm | - | - | -
ijo1366_ECOLI_1330_PGPP180pp | H2O + pgp180 → Phosphate + pg180 | periplasm | - | - | -
ijo1366_ECOLI_1297_PLIPA2E120pp | H2O + pe120 → 1agpe120 + H+ + ddca | periplasm | - | - | -
ijo1366_ECOLI_1180_LPLIPAL1E120pp | 1agpe120 + H2O → H+ + Glycerophosphoethanolamine + ddca | periplasm | - | - | -
ijo1366_ECOLI_1248_GALM2pp | gal-bD → gal | periplasm | - | - | -
ijo1366_ECOLI_1300_PLIPA1E140pp | H2O + pe140 → 2agpe140 + H+ + ttdca | periplasm | - | - | -
ijo1366_ECOLI_1341_UDPGPpp | H2O + udpg → 2 H+ + g1p + ump | periplasm | - | - | -
ijo1366_ECOLI_1242_G1PPpp | H2O + g1p → Phosphate + glc-D | periplasm | - | - | -
ijo1366_ECOLI_1343_UGLCURPpp | H2O + udpglcur → 2 H+ + ump + glcur1p | periplasm | - | - | -
ijo1366_ECOLI_1250_GUR1PPpp | H2O + glcur1p → Phosphate + glcur | periplasm | - | - | -
ijo1366_ECOLI_1301_PLIPA2E141pp | H2O + pe141 → 1agpe141 + H+ + ttdcea | periplasm | - | - | -
ijo1366_ECOLI_1182_LPLIPAL1E141pp | 1agpe141 + H2O → H+ + Glycerophosphoethanolamine + ttdcea | periplasm | - | - | -
ijo1366_ECOLI_2077_LIPAHT2ex | h + hdca + colipa → h2o + hacolipa | extracellular space | - | - | -
ijo1366_ECOLI_1231_NTD6pp | H2O + dAMP → Phosphate + dad-2 | periplasm | - | - | -
ijo1366_ECOLI_1354_MCTP1Bpp | murein5p5p → alaala + murein5px3p | periplasm | - | - | -
ijo1366_ECOLI_1268_MLDCP3App | H2O + murein5px3p → alaala + murein3px3p | periplasm | - | - | -
ijo1366_ECOLI_1258_MLDEP1pp | H2O + murein3px3p → murein3p3p | periplasm | - | - | -
ijo1366_ECOLI_1269_MLDEP2pp | H2O + murein5px3p → murein5p3p | periplasm | - | - | -
ECOLI_2081_FECRMexs | fe3 + fecrm-un → fecrm | extracellular space | - | - | -
ijo1366_ECOLI_1331_PGPP181pp | H2O + pgp181 → Phosphate + pg181 | periplasm | - | - | -
ijo1366_ECOLI_1238_NTD5pp | H2O + dtmp → Phosphate + thymd | periplasm | - | - | -
ECOLI_1175_ECAP1pp | 2 unagamuf → H+ + C03543 + eca2und | periplasm | - | - | -
ECOLI_1339_UDCPDPpp | H2O + C03543 → Phosphate + H+ + udcpp | periplasm | - | - | -
ECOLI_1240_ECAP2pp | eca2und + unagamuf → H+ + C03543 + eca3und | periplasm | - | - | -
ECOLI_1241_ECAP3pp | eca3und + unagamuf → H+ + C03543 + eca4und | periplasm | - | - | -
ECOLI_1227_ECA4OALpp | colipa + eca4und → H+ + C03543 + eca4colipa | periplasm | - | - | -
Enterobacterial common antigen (x4) O-antigen ligase (periplasm) | colipa + eca4und → H+ + eca4colipa + Undecaprenyl diphosphate; C04574 | periplasm | - | - | -
Lipid A core kinase (periplasm) | colipa + Undecaprenyl diphosphate; C04574 → udcpp + Core oligosaccharide lipid A diphosphate | periplasm | - | - | -
Undecaprenyl-diphosphatase (periplasm) | H2O + Undecaprenyl diphosphate; C04574 → Phosphate + H+ + udcpp | periplasm | - | - | -
Enterobacterial common antigen polymerase (periplasm) | eca3und + unagamuf → H+ + eca4und + Undecaprenyl diphosphate; C04574 | periplasm | - | - | -
Enterobacterial common antigen polymerase (periplasm) | eca2und + unagamuf → H+ + eca3und + Undecaprenyl diphosphate; C04574 | periplasm | - | - | -
ijo1366_ECOLI_1325_PGPP120pp | H2O + pgp120 → Phosphate + pg120 | periplasm | - | - | -
ijo1366_ECOLI_1309_PLIPA2E181pp | H2O + pe181 → 1agpe181 + H+ + ocdcea | periplasm | - | - | -
ijo1366_ECOLI_1186_LPLIPAL1E181pp | 1agpe181 + H2O → H+ + Glycerophosphoethanolamine + ocdcea | periplasm | - | - | -
ijo1366_ECOLI_1302_PLIPA1E141pp | H2O + pe141 → 2agpe141 + H+ + ttdcea | periplasm | - | - | -
ijo1366_ECOLI_1338_UACGAMPpp | H2O + uacgam → 2 H+ + ump + acgam1p | periplasm | - | - | -
ijo1366_ECOLI_1210_ACGAM1PPpp | H2O + acgam1p → Phosphate + acgam | periplasm | - | - | -
ijo1366_ECOLI_1336_TREHpp | H2O + tre → 2 glc-D | periplasm | - | - | -
ijo1366_ECOLI_1329_PGPP161pp | H2O + pgp161 → Phosphate + pg161 | periplasm | - | - | -
ijo1366_ECOLI_1201_23PDE7pp | H2O + 23camp → H+ + 3amp | periplasm | - | - | -
ijo1366_ECOLI_1205_3NTD7pp | H2O + 3amp → Phosphate + adn | periplasm | - | - | -
ijo1366_ECOLI_1256_NTD11pp | H2O + imp → Phosphate + ins | periplasm | - | - | -
ijo1366_ECOLI_1326_PGPP140pp | H2O + pgp140 → Phosphate + pg140 | periplasm | - | - | -
ijo1366_ECOLI_1328_PGPP160pp | H2O + pgp160 → Phosphate + pg160 | periplasm | - | - | -
ijo1366_ECOLI_1332_PPTHpp | H2O + ppt → Phosphate + h2 | periplasm | - | - | -
ECOLI_2076_ARBTNexs | arbtn + fe3 → arbtn | extracellular space | - | - | -
ijo1366_ECOLI_1333_PSP_Lpp | H2O + pser-L → Phosphate + ser-L | periplasm | - | - | -
ijo1366_ECOLI_1304_PLIPA1E160pp | H2O + pe160 → 2agpe160 + H+ + hdca | periplasm | - | - | -
ijo1366_ECOLI_1230_CYANSTpp | tsul + cyan → H+ + so3 + tcynt | periplasm | - | - | -
ijo1366_ECOLI_1327_PGPP141pp | H2O + pgp141 → Phosphate + pg141 | periplasm | - | - | -
ijo1366_ECOLI_1347_PETNT161pp | lipa + pe161 → 12dgr161 + enlipa | periplasm | - | - | -
ECOLI_2082_FEOXAMexs | fe3 + feoxam-un → feoxam | extracellular space | - | - | -
ijo1366_ECOLI_1345_NTD10pp | H2O + xmp → Phosphate + xtsn | periplasm | - | - | -
Aerobactin Fe-loading reaction (spontaneous) | arbtn + fe3 → Aerobactin | extracellular space | - | - | -
Enterobacterial common antigen polymerase (periplasm) | 2 unagamuf → H+ + eca2und + Undecaprenyl diphosphate; C04574 | periplasm | - | - | -
Fe(III) hydroxamate Fe-loading reaction (spontaneaous) | fe3 + fe3hox-un → fe3hox | extracellular space | - | - | -
Ferrichrome Fe(III)-loading reaction (spontaneous) | fe3 + fecrm-un → fecrm | extracellular space | - | - | -
Ferroxamine Fe3-loading reaction (spontaneous) | fe3 + feoxam-un → feoxam | extracellular space | - | - | -
ijo1366_ECOLI_313_ACGAMK | ATP + N-Acetyl-D-glucosamine → ADP + H+ + acgam6p | cytosol | - | - | -
ECOLI_449_CBIAT | ATP + H+ + cbi ⇌ C03279 + adocbi | cytosol | - | - | -
ECOLI_450_CBLAT | ATP + H+ + cbl1 ⇌ adocbl + C03279 | cytosol | - | - | -
Cob(I)alamin adenosyltransferase | ATP + H+ + cbl1 ⇌ adocbl + Triphosphate | cytosol | - | - | -
Triphosphate phosphohydrolase | H2O + Triphosphate ⇌ Phosphate + PPi | cytosol | - | - | -
Inorganic triphosphatase | H2O + Triphosphate → Phosphate + PPi + H+ | cytosol | - | - | -
ECOLI_1007_PPA2 | H2O + C03279 → Phosphate + PPi + H+ | cytosol | - | - | -
ijo1366_ECOLI_757_ENTERES2 | 3 H2O + feenter → 3 2,3-dihydroxybenzoylserine + 3 H+ + fe3 | cytosol | - | - | -
2',4,4',6'-tetrahydroxychalcone:oxygen oxidoreductase | O2 + Isosalipurpol ⇌ H2O + Aureusidin | cytosol | - | - | -
deoxycholate:FAD oxidoreductase (7alpha-dehydroxylating) | H2O + FAD + Deoxycholate ⇌ Cholate + fadh2 | cytosol | - | - | -
ijo1366_ECOLI_694_DHORTS | H2O + dhor-S ⇌ H+ + cbasp | cytosol | - | - | -
GTP:GTP guanylyltransferase | 2 GTP ⇌ PPi + gp4g | cytosol | - | - | -
(1R,2S)-1-hydroxybutane-1,2,4-tricarboxylate:NAD+ oxidoreductase | NAD + Homoisocitrate ⇌ NADH + H+ + Oxaloglutarate | cytosol | - | - | -
non-enzymatic reaction, mitochondrial | Oxaloglutarate ⇌ CO2 + 2-Oxoadipate | cytosol | - | - | -
(S,S)-tartrate hydro-lyase | tartr-D ⇌ H2O + Oxaloacetate | cytosol | - | - | -
Malate oxidase | O2 + L-Malate ⇌ H2O2 + Oxaloacetate | cytosol | - | - | -
L-aspartate:NADP+ oxidoreductase (deaminating) | H2O + NADP + L-Aspartate ⇌ NADPH + NH3 + Oxaloacetate + H+ | cytosol | - | - | -
Glycine:oxaloacetate aminotransferase | Oxaloacetate + Glycine ⇌ glx + L-Aspartate | cytosol | - | - | -
ijo1366_ECOLI_299_MALS | H2O + Acetyl-CoA + glx → CoA + H+ + L-Malate | cytosol | - | - | -
glycine:NAD+ oxidoreductase (deaminating) | H2O + NAD + Glycine ⇌ NADH + NH3 + glx + H+ | cytosol | - | - | -
ijo1366_ECOLI_440_ASP1DC | L-Aspartate + H+ → CO2 + ala-B | cytosol | - | - | -
ijo1366_ECOLI_378_PANTS | ATP + ala-B + pant-R → PPi + AMP + H+ + pnto-R | cytosol | - | - | -
ijo1366_ECOLI_545_PNTK | ATP + pnto-R → ADP + H+ + 4-phosphopantothenate | cytosol | - | - | -
ijo1366_ECOLI_259_PPNCL2 | CTP + L-Cysteine + 4-phosphopantothenate → PPi + CMP + H+ + (R)-4'-Phosphopantothenoyl-L-cysteine | cytosol | - | - | -
ijo1366_ECOLI_260_PPCDC | H+ + (R)-4'-Phosphopantothenoyl-L-cysteine → CO2 + pan4p | cytosol | - | - | -
ijo1366_ECOLI_262_PRASCS | ATP + L-Aspartate + 5aizc → ADP + Phosphate + H+ + 25aics | cytosol | - | - | -
ijo1366_ECOLI_73_ADSL2r | 25aics ⇌ fum + aicar | cytosol | - | - | -
ijo1366_ECOLI_143_FRD3 | 2-Demethylmenaquinol 8 + fum → Succinate + 2dmmq8 | cytosol | - | - | -
ijo1366_ECOLI_1095_MCITL2 | micit ⇌ Pyruvate + Succinate | cytosol | - | - | -
ijo1366_ECOLI_1014_POX | H2O + Pyruvate + Q → CO2 + Acetate + QH2 | cytosol | - | - | -
Phosphoenolpyruvate phosphohydrolase | H2O + Phosphoenolpyruvate ⇌ Phosphate + Pyruvate | cytosol | - | - | -
ijo1366_ECOLI_445_DHDPS | Pyruvate + aspsa → 2 H2O + H+ + 23dhdp | cytosol | - | - | -
ijo1366_ECOLI_528_PPS | H2O + ATP + Pyruvate → Phosphate + AMP + Phosphoenolpyruvate + 2 H+ | cytosol | - | - | -
ijo1366_ECOLI_1118_PSCVT | Phosphoenolpyruvate + skm5p ⇌ Phosphate + 3psme | cytosol | - | - | -